AGORA 1.03 Anaerobiospirillum succiniciproducens DSM 640001, a genome-scale metabolic model of Anaerobiospirillum succiniciproducens DSM 640001: subsystems with one or two reactions

1. 4 hydroxybenzoate carboxy lyase phenol forming
   4-hydroxybenzoate + proton <=> carbon dioxide + Phenol  (cytosol)
   Genes: g.207031.CDS.1543
2. 4-Nitrophenyl phosphate phosphohydrolase
   4-nitrophenyl phosphate(2-) + Water => proton + hydrogenphosphate + 4-Hydroxynitrobenzene, p-Nitrophenol  (cytosol)
   Genes: g.207031.CDS.499
Subsystem: Aminobenzoate degradation

1. 5aizc decarboxylase
   5-amino-1-(5-phospho-D-ribosyl)imidazole-4-carboxylate + proton => 5-amino-1-(5-phospho-D-ribosyl)imidazole + carbon dioxide  (cytosol)
   Genes: (unknown gene and g.207031.CDS.1539) or g.207031.CDS.1539
2. xanthine phosphoribosyltransferase, EC 2.4.2.22, 2.4.2.8
   5-Phospho-alpha-D-ribose 1-diphosphate + Xanthine => Diphosphate + Xanthosine 5-phosphate  (cytosol)
   Genes: g.207031.CDS.179 or g.207031.CDS.50
Subsystem: Purine catabolism

1. Aminobutyraldehyde Dehydrogenase, EC 1.2.1.-, 1.2.1.19, 1.2.1.3
   4-Aminobutanal + Water + Nicotinamide adenine dinucleotide => 4-Aminobutanoate + 2 proton + Nicotinamide adenine dinucleotide - reduced  (cytosol)
   Genes: g.207031.CDS.2185 or g.207031.CDS.989
Subsystem: beta-Alanine metabolism

1. Acetyl Coenzyme A Acp Transacylase, EC 2.3.1.-, 2.3.1.179, 2.3.1.180
   acyl carrier protein + Acetyl-CoA <=> Acetyl-ACP + Coenzyme A  (cytosol)
   Genes: g.207031.CDS.1054 and g.207031.CDS.1931
2. Malonyl Coenzyme A-Acp Transacylase, EC 2.3.1.-, 2.3.1.0, 2.3.1.39
   acyl carrier protein + Malonyl-CoA <=> Coenzyme A + Malonyl-[acyl-carrier protein]  (cytosol)
   Genes: g.207031.CDS.1805
Subsystem: Fatty acid oxidation

1. Ferrochelatase, Cytosol
   Fe2+ + Protoporphyrin => 2 proton + Protoheme  (cytosol)
   Genes: g.207031.CDS.795
Subsystem: Heme synthesis

1. Glucose-1-Phosphate Thymidylyltransferase, EC 2.7.7.24
   dTTP + D-Glucose 1-phosphate + proton => dTDP-glucose(2-) + Diphosphate  (cytosol)
   Genes: g.207031.CDS.1946 or g.207031.CDS.1661
2. DTDPglucose 4, 6-Dehydratase, EC 4.2.1.46
   dTDP-glucose(2-) => dTDP-4-dehydro-6-deoxy-alpha-D-glucose(2-) + Water  (cytosol)
   Genes: g.207031.CDS.1651 or g.207031.CDS.1628
Subsystem: Nucleotide sugar metabolism

1. galactarate dehydratase, EC 4.2.1.42
   D-Galactarate => 5-Dehydro-4-deoxy-D-glucarate + Water  (cytosol)
   Genes: g.207031.CDS.1628 or g.207031.CDS.1651
Subsystem: Ascorbate and aldarate metabolism

1. Glutamyl-tRNA synthetase, EC 6.1.1, 6.1.1.17, 6.1.1.24
   ATP + L-glutamate(1-) + tRNA (Glu) => AMP + L-Glutamyl-tRNA(Glu) + Diphosphate  (cytosol)
   Genes: g.207031.CDS.999
Subsystem: tRNA Charging

1. Carboxylic Acid Dissociation
   carbon dioxide + Water <=> proton + Bicarbonate  (cytosol)
Subsystem: Miscellaneous

1. Mevalonate Kinase (ATP) Cytosol
   ATP + (R)-mevalonate => (R)-5-phosphonatomevalonate(3-) + ADP + proton  (cytosol)
   Genes: g.207031.CDS.266
Subsystem: Squalene and cholesterol synthesis

1. nitric oxide dioxygenase, EC 1.14.12.17
   Nicotinamide adenine dinucleotide - reduced + 2 Nitric oxide + 2 O2 => proton + Nicotinamide adenine dinucleotide + 2 Nitrate  (cytosol)
   Genes: g.207031.CDS.2065 or g.207031.CDS.2020
2. nitric oxide dioxygenase, EC 1.14.12.17
   Nicotinamide adenine dinucleotide phosphate - reduced + 2 Nitric oxide + 2 O2 => proton + Nicotinamide adenine dinucleotide phosphate + 2 Nitrate  (cytosol)
   Genes: g.207031.CDS.2065 or g.207031.CDS.2020
Subsystem: Nitrogen metabolism

1. Inorganic Diphosphatase, EC 3.6.1.1
   Water + Diphosphate => proton + 2 hydrogenphosphate  (cytosol)
   Genes: g.207031.CDS.687
Subsystem: Oxidative phosphorylation

1. NADPH protein-disulfide oxidoreductase
   Nicotinamide adenine dinucleotide phosphate + Protein dithiol <=> proton + Nicotinamide adenine dinucleotide phosphate - reduced + Protein disulfide  (cytosol)
   Genes: g.207031.CDS.331
Subsystem: Others

1. Sedoheptulose 1,7-bisphosphate 1-phosphohydrolase
   Water + Sedoheptulose 1,7-bisphosphate => hydrogenphosphate + Sedoheptulose 7-phosphate  (cytosol)
   Genes: g.207031.CDS.2368
Subsystem: Carbon fixation in photosynthetic organisms

1. Superoxide Dismutase, EC 1.15.1.1
   2 proton + 2 superoxide => Hydrogen peroxide + O2  (cytosol)
   Genes: g.207031.CDS.1163
2. hydrogen peroxide reductase (thioredoxin), EC 1.11.1.15, 1.11.1.16
   Hydrogen peroxide + Reduced thioredoxin => 2 Water + Oxidized thioredoxin  (cytosol)
   Genes: g.207031.CDS.2055
Subsystem: ROS detoxification

1. succinate-semialdehyde dehydrogenase (NADP), reversible
   Water + Nicotinamide adenine dinucleotide phosphate + Succinic semialdehyde <=> 2 proton + Nicotinamide adenine dinucleotide phosphate - reduced + Succinate  (cytosol)
   Genes: g.207031.CDS.151
Subsystem: Butanoate metabolism

1. Steryl-Sulfatase, EC 3.1.6.2
   3beta-hydroxyandrost-5-en-17-one 3-sulfate(1-) + Water => 3beta-hydroxyandrost-5-en-17-one + proton + sulfate  (cytosol)
   Genes: g.207031.CDS.435 or g.207031.CDS.1303
Subsystem: Steroid metabolism

1. ATP:Pantothenate 4-Phosphotransferase, EC 2.7.1.33
   N-[(R)-pantothenoyl]-L-cysteinate + ATP <=> N-((R)-4-Phosphopantothenoyl)-L-cysteine + ADP + proton  (cytosol)
   Genes: g.207031.CDS.2097
Subsystem: CoA catabolism